A KEGG organism pathway
Organism: Escherichia coli O18:K1:H7 UTI89 (UPEC) (Prokaryotes > Bacteria > Enterobacteria > Escherichia) (part 2 of 2)
Derived from the reference map by orthology, which does not show that the pathway is active here.

Reaction sequence 10:
3) 2-Oxo-3-hydroxy-4-phosphobutanoate <=> O-Phospho-4-hydroxy-L-threonine. O-Phospho-4-hydroxy-L-threonine + 2-Oxoglutarate <=> 2-Oxo-3-hydroxy-4-phosphobutanoate + L-Glutamate (R05085, EC 2.6.1.52). Catalysed by phosphoserine aminotransferase: serC (UTI89_C0978).
4) O-Phospho-4-hydroxy-L-threonine => 2-Amino-3-oxo-4-phosphonooxybutyrate. O-Phospho-4-hydroxy-L-threonine + NAD+ <=> 2-Amino-3-oxo-4-phosphonooxybutyrate + NADH + H+ (R05681, EC 1.1.1.262). Catalysed by 4-hydroxythreonine-4-phosphate dehydrogenase: pdxA (UTI89_C0059).
5) 2-Amino-3-oxo-4-phosphonooxybutyrate => 3-Amino-2-oxopropyl phosphate. 2-Amino-3-oxo-4-phosphonooxybutyrate <=> 3-Amino-2-oxopropyl phosphate + CO2 (R07406, EC 1.1.1.262). Catalysed by 4-hydroxythreonine-4-phosphate dehydrogenase: pdxA.
6) 3-Amino-2-oxopropyl phosphate => Pyridoxine phosphate. 3-Amino-2-oxopropyl phosphate + 1-Deoxy-D-xylulose 5-phosphate <=> Pyridoxine phosphate + Orthophosphate + 2 H2O (R05838, EC 2.6.99.2). Catalysed by pyridoxine 5-phosphate synthase: pdxJ (UTI89_C2885).
7) Pyridoxine phosphate => Pyridoxal phosphate. Pyridoxine phosphate + Oxygen <=> Hydrogen peroxide + Pyridoxal phosphate (R00278, EC 1.4.3.5). Catalysed by pyridoxamine 5'-phosphate oxidase: pdxH (UTI89_C1829).

Reaction sequence 11:
1) L-Glutamine => Carbamoyl phosphate. 2 ATP + L-Glutamine + HCO3- + H2O <=> 2 ADP + Orthophosphate + L-Glutamate + Carbamoyl phosphate (R00575, EC 6.3.5.5). Catalysed by carbamoyl-phosphate synthase large subunit: carB (UTI89_C0037); carbamoyl-phosphate synthase small subunit: carA (UTI89_C0036).
2) Carbamoyl phosphate => N-Carbamoyl-L-aspartate. Carbamoyl phosphate + L-Aspartate <=> Orthophosphate + N-Carbamoyl-L-aspartate (R01397, EC 2.1.3.2). Catalysed by aspartate carbamoyltransferase catalytic subunit: pyrB (UTI89_C4851); aspartate carbamoyltransferase regulatory subunit: pyrI (UTI89_C4850).
3) N-Carbamoyl-L-aspartate => (S)-Dihydroorotate. (S)-Dihydroorotate + H2O <=> N-Carbamoyl-L-aspartate (R01993, EC 3.5.2.3). Catalysed by dihydroorotase: pyrC (UTI89_C1187).
4) (S)-Dihydroorotate => Orotate. (S)-Dihydroorotate + Quinone <=> Orotate + Hydroquinone (R01868, EC 1.3.5.2). Catalysed by dihydroorotate dehydrogenase: pyrD (UTI89_C1010).
5) Orotate + 5-Phospho-alpha-D-ribose 1-diphosphate => Orotidine 5'-phosphate. Orotidine 5'-phosphate + Diphosphate <=> Orotate + 5-Phospho-alpha-D-ribose 1-diphosphate (R01870, EC 2.4.2.10). Catalysed by orotate phosphoribosyltransferase: pyrE (UTI89_C4186).
6) Orotidine 5'-phosphate => UMP. Orotidine 5'-phosphate <=> UMP + CO2 (R00965, EC 4.1.1.23). Catalysed by orotidine-5'-phosphate decarboxylase: pyrF (UTI89_C1552).

Reaction sequence 12:
1) UMP <=> UDP. ATP + UMP <=> ADP + UDP (R00158, EC 2.7.4.22). Catalysed by uridylate kinase: pyrH (UTI89_C0186).
2) UDP <=> UTP. ATP + UDP <=> ADP + UTP (R00156, EC 2.7.4.6). Catalysed by nucleoside-diphosphate kinase: ndk (UTI89_C2840).
3) UTP => CTP. ATP + UTP + Ammonia <=> ADP + Orthophosphate + CTP (R00571, EC 6.3.4.2). Catalysed by CTP synthase: pyrG (UTI89_C3149). Alternatively: ATP + UTP + L-Glutamine + H2O <=> ADP + Orthophosphate + CTP + L-Glutamate (R00573, EC 6.3.4.2). Catalysed by CTP synthase: pyrG.
4) CTP <=> CDP. ATP + CDP <=> ADP + CTP (R00570, EC 2.7.4.6). Catalysed by nucleoside-diphosphate kinase: ndk.

Reaction sequence 13:
1) L-Aspartate => Iminoaspartate. L-Aspartate + Oxygen <=> Iminoaspartate + Hydrogen peroxide (R00481, EC 1.4.3.16). Catalysed by L-aspartate oxidase: nadB (UTI89_C2896).
2) Iminoaspartate => Quinolinate. Quinolinate + 2 H2O + Orthophosphate <=> Iminoaspartate + Glycerone phosphate (R04292, EC 2.5.1.72). Catalysed by quinolinate synthase: nadA (UTI89_C0747).
3) Quinolinate => Nicotinate D-ribonucleotide. Nicotinate D-ribonucleotide + Diphosphate + CO2 <=> Quinolinate + 5-Phospho-alpha-D-ribose 1-diphosphate (R03348, EC 2.4.2.19). Catalysed by nicotinate-nucleotide pyrophosphorylase (carboxylating): nadC (UTI89_C0117).
4) Nicotinate D-ribonucleotide => Deamino-NAD+. ATP + Nicotinate D-ribonucleotide <=> Diphosphate + Deamino-NAD+ (R03005, EC 2.7.7.18). Catalysed by nicotinate-nucleotide adenylyltransferase: ybeN (UTI89_C0642).
5) Deamino-NAD+ => NAD+. ATP + Deamino-NAD+ + Ammonia <=> AMP + Diphosphate + NAD+ (R00189, EC 6.3.1.5). Catalysed by NAD+ synthase: nadE (UTI89_C1934).

Reaction sequence 14:
1) L-Valine <=> 3-Methyl-2-oxobutanoic acid. L-Valine + 2-Oxoglutarate <=> 3-Methyl-2-oxobutanoic acid + L-Glutamate (R01214, EC 2.6.1.42). Catalysed by branched-chain amino acid aminotransferase: ilvE (UTI89_C4326).
2) 3-Methyl-2-oxobutanoic acid => 2-Dehydropantoate. 5,10-Methylenetetrahydrofolate + 3-Methyl-2-oxobutanoic acid + H2O <=> Tetrahydrofolate + 2-Dehydropantoate (R01226, EC 2.1.2.11). Catalysed by 3-methyl-2-oxobutanoate hydroxymethyltransferase: panB (UTI89_C0148).
3) 2-Dehydropantoate => (R)-Pantoate. (R)-Pantoate + NADP+ <=> 2-Dehydropantoate + NADPH + H+ (R02472, EC 1.1.1.169). Catalysed by 2-dehydropantoate 2-reductase: apbA (UTI89_C0448).
4) New starting compound: L-Aspartate => beta-Alanine. L-Aspartate <=> beta-Alanine + CO2 (R00489, EC 4.1.1.11). Catalysed by aspartate 1-decarboxylase: panD (UTI89_C0144).
5) (R)-Pantoate + beta-Alanine => Pantothenate. ATP + (R)-Pantoate + beta-Alanine <=> AMP + Diphosphate + Pantothenate (R02473, EC 6.3.2.1). Catalysed by pantoate--beta-alanine ligase: panC (UTI89_C0147).

Reaction sequence 15:
1) Pantothenate => D-4'-Phosphopantothenate. ATP + Pantothenate <=> ADP + D-4'-Phosphopantothenate (R03018, EC 2.7.1.33). Catalysed by type I pantothenate kinase: coaA (UTI89_C3802).
2) D-4'-Phosphopantothenate => (R)-4'-Phosphopantothenoyl-L-cysteine. CTP + D-4'-Phosphopantothenate + L-Cysteine <=> CMP + Diphosphate + (R)-4'-Phosphopantothenoyl-L-cysteine (R04231, EC 6.3.2.5). Catalysed by phosphopantothenoylcysteine decarboxylase / phosphopantothenate---cysteine ligase: dfp (UTI89_C4183).
3) (R)-4'-Phosphopantothenoyl-L-cysteine => Pantetheine 4'-phosphate. (R)-4'-Phosphopantothenoyl-L-cysteine <=> Pantetheine 4'-phosphate + CO2 (R03269, EC 4.1.1.36). Catalysed by phosphopantothenoylcysteine decarboxylase / phosphopantothenate---cysteine ligase: dfp.
4) Pantetheine 4'-phosphate => Dephospho-CoA. ATP + Pantetheine 4'-phosphate <=> Diphosphate + Dephospho-CoA (R03035, EC 2.7.7.3). Catalysed by pantetheine-phosphate adenylyltransferase: kdtB (UTI89_C4177).
5) Dephospho-CoA => CoA. ATP + Dephospho-CoA <=> ADP + CoA (R00130, EC 2.7.1.24). Catalysed by dephospho-CoA kinase: coaE (UTI89_C0111).

Reaction sequence 16:
1) Pimeloyl-[acyl-carrier protein] => 8-Amino-7-oxononanoate. Pimeloyl-[acyl-carrier protein] + L-Alanine <=> 8-Amino-7-oxononanoate + Acyl-carrier protein + CO2 (R10124, EC 2.3.1.47). Catalysed by 8-amino-7-oxononanoate synthase: bioF (UTI89_C0774).
2) New starting compound: Pimeloyl-CoA => 8-Amino-7-oxononanoate. Pimeloyl-CoA + L-Alanine <=> 8-Amino-7-oxononanoate + CoA + CO2 (R03210, EC 2.3.1.47). Catalysed by 8-amino-7-oxononanoate synthase: bioF.
3) 8-Amino-7-oxononanoate => 7,8-Diaminononanoate. S-Adenosyl-L-methionine + 8-Amino-7-oxononanoate <=> S-Adenosyl-4-methylthio-2-oxobutanoate + 7,8-Diaminononanoate (R03231, EC 2.6.1.62). Catalysed by adenosylmethionine---8-amino-7-oxononanoate aminotransferase: bioA (UTI89_C0772).
4) 7,8-Diaminononanoate => Dethiobiotin. ATP + 7,8-Diaminononanoate + CO2 <=> ADP + Orthophosphate + Dethiobiotin (R03182, EC 6.3.3.3). Catalysed by dethiobiotin synthetase: bioD (UTI89_C0776), ynfK (UTI89_C1780).
5) Dethiobiotin => Biotin. Dethiobiotin + Sulfur donor + 2 S-Adenosyl-L-methionine + 2 e- + 2 H+ <=> Biotin + 2 L-Methionine + 2 5'-Deoxyadenosine (R01078, EC 2.8.1.6). Catalysed by biotin synthase: bioB (UTI89_C0773).

Reaction sequence 17:
1) GTP => (8S)-3',8-Cyclo-7,8-dihydroguanosine 5'-triphosphate. GTP + S-Adenosyl-L-methionine + Reduced acceptor <=> (8S)-3',8-Cyclo-7,8-dihydroguanosine 5'-triphosphate + 5'-Deoxyadenosine + L-Methionine + Acceptor (R09394, EC 4.1.99.22). Catalysed by GTP 3',8-cyclase: moaA (UTI89_C0780).
2) (8S)-3',8-Cyclo-7,8-dihydroguanosine 5'-triphosphate => Precursor Z. (8S)-3',8-Cyclo-7,8-dihydroguanosine 5'-triphosphate + H2O <=> Precursor Z + Diphosphate (R11372, EC 4.6.1.17). Catalysed by cyclic pyranopterin monophosphate synthase: moaC (UTI89_C0783).
3) Precursor Z => Molybdopterin. Precursor Z + 2 Thiocarboxy-[sulfur-carrier protein] <=> Molybdopterin + 2 Sulfur-carrier protein (R09395, EC 2.8.1.12). Catalysed by molybdopterin synthase catalytic subunit: moaE (UTI89_C0785).
4) Molybdopterin => Adenylated molybdopterin. ATP + Molybdopterin <=> Diphosphate + Adenylated molybdopterin (R09726, EC 2.7.7.75). Catalysed by molybdopterin adenylyltransferase: moaB (UTI89_C0781); molybdopterin adenylyltransferase: mog (UTI89_C0010).
5) Adenylated molybdopterin => Molybdoenzyme molybdenum cofactor. Adenylated molybdopterin + Molybdate <=> Molybdoenzyme molybdenum cofactor + AMP + H2O (R09735, EC 2.10.1.1). Catalysed by molybdopterin molybdotransferase: moeA (UTI89_C0830).

Reaction sequence 18:
1) IMP => N6-(1,2-Dicarboxyethyl)-AMP. GTP + IMP + L-Aspartate <=> GDP + Orthophosphate + N6-(1,2-Dicarboxyethyl)-AMP (R01135, EC 6.3.4.4). Catalysed by adenylosuccinate synthase: purA (UTI89_C4777).
2) N6-(1,2-Dicarboxyethyl)-AMP => AMP. N6-(1,2-Dicarboxyethyl)-AMP <=> Fumarate + AMP (R01083, EC 4.3.2.2). Catalysed by adenylosuccinate lyase: purB (UTI89_C1260).
3) AMP => ADP. ATP + AMP <=> 2 ADP (R00127, EC 2.7.4.3). Catalysed by adenylate kinase: adk (UTI89_C0502).
4) ADP => ATP. ATP + NDP <=> ADP + Nucleoside triphosphate (R00331, EC 2.7.4.6). Catalysed by nucleoside-diphosphate kinase: ndk.

Reaction sequence 19:
1) Octanoyl-[acp] => [Lipoyl-carrier protein E2]-N6-octanoyl-L-lysine. Octanoyl-[acp] + Lipoyl-carrier protein E2 <=> [Lipoyl-carrier protein E2]-N6-octanoyl-L-lysine + Acyl-carrier protein (R12427, EC 2.3.1.181). Catalysed by lipoyl(octanoyl) transferase: lipB (UTI89_C0632).
2) [Lipoyl-carrier protein E2]-N6-octanoyl-L-lysine => Enzyme N6-(dihydrolipoyl)lysine. [Lipoyl-carrier protein E2]-N6-octanoyl-L-lysine + [Fe-S] cluster scaffold protein carrying a [4Fe-4S]2+ cluster + 2 S-Adenosyl-L-methionine + 2 Reduced [2Fe-2S] ferredoxin + 8 H+ <=> Enzyme N6-(dihydrolipoyl)lysine + [Fe-S] cluster scaffold protein + 2 Hydrogen sulfide + 4 Fe2+ + 2 L-Methionine + 2 5'-Deoxyadenosine + 2 Oxidized [2Fe-2S] ferredoxin (R12423, EC 2.8.1.8). Catalysed by lipoyl synthase: lipA (UTI89_C0631).
3) From the substrate of step 1: Octanoyl-[acp] => [Glycine cleavage system H]-N6-octanoyl-L-lysine. Octanoyl-[acp] + Glycine cleavage system H <=> [Glycine cleavage system H]-N6-octanoyl-L-lysine + Acyl-carrier protein (R12428, EC 2.3.1.181). Catalysed by lipoyl(octanoyl) transferase: lipB.
4) [Glycine cleavage system H]-N6-octanoyl-L-lysine => Dihydrolipoylprotein. [Glycine cleavage system H]-N6-octanoyl-L-lysine + [Fe-S] cluster scaffold protein carrying a [4Fe-4S]2+ cluster + 2 S-Adenosyl-L-methionine + 2 Reduced [2Fe-2S] ferredoxin + 8 H+ <=> Dihydrolipoylprotein + [Fe-S] cluster scaffold protein + 2 Hydrogen sulfide + 4 Fe2+ + 2 L-Methionine + 2 5'-Deoxyadenosine + 2 Oxidized [2Fe-2S] ferredoxin (R12424, EC 2.8.1.8). Catalysed by lipoyl synthase: lipA.

Reaction sequence 20:
1) L-Glutamate => gamma-L-Glutamyl-L-cysteine. ATP + L-Glutamate + L-Cysteine <=> ADP + Orthophosphate + gamma-L-Glutamyl-L-cysteine (R00894, EC 6.3.2.2). Catalysed by glutamate---cysteine ligase: gshA (UTI89_C3050).
2) gamma-L-Glutamyl-L-cysteine => Glutathione. ATP + gamma-L-Glutamyl-L-cysteine + Glycine <=> ADP + Orthophosphate + Glutathione (R00497, EC 6.3.2.3). Catalysed by glutathione synthase: gshB (UTI89_C3336).

Reaction sequence 21 (genes listed for only part of it):
1) Cob(II)yrinate a,c diamide => Adenosyl cobyrinate a,c diamide. 2 ATP + 2 Cob(II)yrinate a,c diamide + [Reduced NADPH---hemoprotein reductase] <=> 2 Triphosphate + 2 Adenosyl cobyrinate a,c diamide + [Oxidized NADPH---hemoprotein reductase] (R12184, EC 2.5.1.17). Catalysed by cob(I)alamin adenosyltransferase: btuR (UTI89_C1538).
2) Adenosyl cobyrinate a,c diamide => Adenosyl cobyrinate hexaamide. Reaction R05225. No gene is listed for this step.
3) Adenosyl cobyrinate hexaamide => Adenosyl cobinamide. Reaction R07302. No gene is listed for this step.
4) Adenosyl cobinamide => Adenosyl cobinamide phosphate. Adenosyl cobinamide + ATP <=> Adenosyl cobinamide phosphate + ADP (R05221, EC 2.7.1.156). Catalysed by adenosylcobinamide kinase / adenosylcobinamide-phosphate guanylyltransferase: cobU (UTI89_C2231). Alternatively: Adenosyl cobinamide + GTP <=> Adenosyl cobinamide phosphate + GDP (R06558, EC 2.7.1.156). Catalysed by adenosylcobinamide kinase / adenosylcobinamide-phosphate guanylyltransferase: cobU.
5) Adenosyl cobinamide phosphate => Adenosine-GDP-cobinamide. Adenosyl cobinamide phosphate + GTP <=> Adenosine-GDP-cobinamide + Diphosphate (R05222, EC 2.7.7.62). Catalysed by adenosylcobinamide kinase / adenosylcobinamide-phosphate guanylyltransferase: cobU.
6) New starting compound: Dimethylbenzimidazole => N1-(5-Phospho-alpha-D-ribosyl)-5,6-dimethylbenzimidazole. Nicotinate D-ribonucleotide + Dimethylbenzimidazole <=> Nicotinate + N1-(5-Phospho-alpha-D-ribosyl)-5,6-dimethylbenzimidazole + H+ (R04148, EC 2.4.2.21). Catalysed by nicotinate-nucleotide--dimethylbenzimidazole phosphoribosyltransferase: cobT (UTI89_C2229).
7) N1-(5-Phospho-alpha-D-ribosyl)-5,6-dimethylbenzimidazole => alpha-Ribazole. N1-(5-Phospho-alpha-D-ribosyl)-5,6-dimethylbenzimidazole + H2O <=> alpha-Ribazole + Orthophosphate (R04594, EC 3.1.3.73). Catalysed by alpha-ribazole phosphatase: phpB (UTI89_C0641).
8) Adenosine-GDP-cobinamide + alpha-Ribazole => Cobamide coenzyme. Cobamide coenzyme + GMP <=> Adenosine-GDP-cobinamide + alpha-Ribazole (R05223, EC 2.7.8.26). Catalysed by adenosylcobinamide-GDP ribazoletransferase: cobS (UTI89_C2230).

Reaction sequence 22 (genes listed for only part of it):
1) Tetrahydrofolate => 5,10-Methylenetetrahydrofolate. 5,10-Methylenetetrahydrofolate + Glycine + H2O <=> Tetrahydrofolate + L-Serine (R00945, EC 2.1.2.1). Catalysed by glycine hydroxymethyltransferase: glyA (UTI89_C2870).
2) 5,10-Methylenetetrahydrofolate <=> 5,10-Methenyltetrahydrofolate. 5,10-Methylenetetrahydrofolate + NADP+ <=> 5,10-Methenyltetrahydrofolate + NADPH (R01220, EC 1.5.1.5). Catalysed by methylenetetrahydrofolate dehydrogenase (NADP+) / methenyltetrahydrofolate cyclohydrolase: folD (UTI89_C0559).
3) 5,10-Methenyltetrahydrofolate <=> 10-Formyltetrahydrofolate. 5,10-Methenyltetrahydrofolate + H2O <=> 10-Formyltetrahydrofolate + H+ (R01655, EC 3.5.4.9). Catalysed by methylenetetrahydrofolate dehydrogenase (NADP+) / methenyltetrahydrofolate cyclohydrolase: folD.
4) 10-Formyltetrahydrofolate => Tetrahydrofolate. Reaction R00943. No gene is listed for this step.

Further reactions:
  Coproporphyrin III => Fe-coproporphyrin III. Fe-coproporphyrin III + 2 H+ <=> Coproporphyrin III + Fe2+ (R11329, EC 4.99.1.9). Catalysed by protoporphyrin/coproporphyrin ferrochelatase: hemH.
  D-Fructose 6-phosphate => D-Mannose 6-phosphate. D-Mannose 6-phosphate <=> D-Fructose 6-phosphate (R00772, EC 5.3.1.8). Catalysed by mannose-6-phosphate isomerase: manA (UTI89_C1801).
  D-Glucose 1-phosphate => UDP-glucose. UTP + D-Glucose 1-phosphate <=> Diphosphate + UDP-glucose (R00289, EC 2.7.7.9). Catalysed by UTP--glucose-1-phosphate uridylyltransferase: galU (UTI89_C1432), galF (UTI89_C2314).
  UDP-glucose => UDP-glucuronate. UDP-glucose + H2O + 2 NAD+ <=> UDP-glucuronate + 2 NADH + 2 H+ (R00286, EC 1.1.1.22). Catalysed by UDPglucose 6-dehydrogenase: ugd (UTI89_C2301).
  beta-D-Glucuronoside => D-Glucuronate. H2O + beta-D-Glucuronoside <=> D-Glucuronate + Alcohol (R01478, EC 3.2.1.31). Catalysed by beta-glucuronidase: uidA (UTI89_C1805).
  Thiamin monophosphate => Thiamine. Thiamin monophosphate + H2O <=> Thiamine + Orthophosphate (R02135, EC 3.1.3.1). Catalysed by alkaline phosphatase: phoA.
  8-Amino-7-(carboxyamino)nonanoate => Dethiobiotin. 8-Amino-7-(carboxyamino)nonanoate + ATP <=> Dethiobiotin + ADP + Orthophosphate (R12934, EC 6.3.3.3). Catalysed by dethiobiotin synthetase: bioD, ynfK.
  Chorismate => 4-Amino-4-deoxychorismate. Chorismate + L-Glutamine <=> 4-Amino-4-deoxychorismate + L-Glutamate (R01716, EC 2.6.1.85). Catalysed by para-aminobenzoate synthetase component II: pabA (UTI89_C3863); para-aminobenzoate synthetase component I: pabB (UTI89_C2008).
  4-Amino-4-deoxychorismate => 4-Aminobenzoate. 4-Amino-4-deoxychorismate <=> 4-Aminobenzoate + Pyruvate (R05553, EC 4.1.3.38). Catalysed by 4-amino-4-deoxychorismate lyase: pabC (UTI89_C1222).
  Phylloquinone => Phylloquinol. Phylloquinone + NADH + H+ <=> Phylloquinol + NAD+ (R03816, EC 1.6.5.2). Catalysed by NAD(P)H dehydrogenase (quinone): wrbA (UTI89_C1067), UTI89_C3109; NAD(P)H dehydrogenase (quinone): ytfG (UTI89_C4820).
  Heme => Heme O. Heme + H2O + trans,trans-Farnesyl diphosphate <=> Heme O + Diphosphate (R07411, EC 2.5.1.141). Catalysed by heme o synthase: cyoE (UTI89_C0451).
  GTP => 7,8-Dihydroneopterin 3'-triphosphate. GTP + H2O <=> 7,8-Dihydroneopterin 3'-triphosphate + Formate (R00424, EC 3.5.4.16). Catalysed by GTP cyclohydrolase IA: folE.
  7,8-Dihydroneopterin 3'-triphosphate => 6-Pyruvoyltetrahydropterin. 7,8-Dihydroneopterin 3'-triphosphate <=> 6-Pyruvoyltetrahydropterin + Triphosphate (R04286, EC 4.2.3.12). Catalysed by 6-pyruvoyltetrahydropterin/6-carboxytetrahydropterin synthase: ygcM (UTI89_C3129).
  4-Methyl-5-(2-phosphooxyethyl)thiazole + 4-Amino-5-hydroxymethyl-2-methylpyrimidine diphosphate => Thiamin monophosphate. 4-Amino-5-hydroxymethyl-2-methylpyrimidine diphosphate + 4-Methyl-5-(2-phosphooxyethyl)thiazole <=> Diphosphate + Thiamin monophosphate (R03223, EC 2.5.1.3). Catalysed by thiamine-phosphate pyrophosphorylase: thiE.
  Menaquinone => Menaquinol. Menaquinone + H+ + NADH <=> Menaquinol + NAD+ (R02964, EC 1.6.5.2). Catalysed by NAD(P)H dehydrogenase (quinone): wrbA, UTI89_C3109; NAD(P)H dehydrogenase (quinone): ytfG.
  NAD+ => NADP+. ATP + NAD+ <=> ADP + NADP+ (R00104, EC 2.7.1.23). Catalysed by NAD+ kinase: yfjB (UTI89_C2949).
  Dihydrofolate <=> Folate. Dihydrofolate + NAD+ <=> Folate + NADH + H+ (R02235, EC 1.5.1.3). Catalysed by dihydrofolate reductase: folA.
  Folate => Tetrahydrofolate. Tetrahydrofolate + 2 NAD+ <=> Folate + 2 NADH + 2 H+ (R00937, EC 1.5.1.3). Catalysed by dihydrofolate reductase: folA.
  Tetrahydrofolate <=> THF-L-glutamate. ATP + Tetrahydrofolate + L-Glutamate <=> ADP + Orthophosphate + THF-L-glutamate (R00942, EC 6.3.2.17). Catalysed by dihydrofolate synthase / folylpolyglutamate synthase: folC.
  Folate => Tetrahydrofolate. Tetrahydrofolate + 2 NADP+ <=> Folate + 2 NADPH + 2 H+ (R00940, EC 1.5.1.3). Catalysed by dihydrofolate reductase: folA.
  Dihydrofolate <=> Folate. Dihydrofolate + NADP+ <=> Folate + NADPH + H+ (R02236, EC 1.5.1.3). Catalysed by dihydrofolate reductase: folA.
  4-Amino-5-hydroxymethyl-2-methylpyrimidine => 4-Amino-2-methyl-5-(phosphooxymethyl)pyrimidine. ATP + 4-Amino-5-hydroxymethyl-2-methylpyrimidine <=> ADP + 4-Amino-2-methyl-5-(phosphooxymethyl)pyrimidine (R03471, EC 2.7.1.49). Catalysed by hydroxymethylpyrimidine/phosphomethylpyrimidine kinase: thiD.
  5-(2-Hydroxyethyl)-4-methylthiazole => 4-Methyl-5-(2-phosphooxyethyl)thiazole. ATP + 5-(2-Hydroxyethyl)-4-methylthiazole <=> ADP + 4-Methyl-5-(2-phosphooxyethyl)thiazole (R04448, EC 2.7.1.50). Catalysed by hydroxyethylthiazole kinase: thiM (UTI89_C2378).
  Enzyme N6-(dihydrolipoyl)lysine <=> Enzyme N6-(lipoyl)lysine. Enzyme N6-(dihydrolipoyl)lysine + NAD+ <=> Enzyme N6-(lipoyl)lysine + NADH + H+ (R07618, EC 1.8.1.4). Catalysed by dihydrolipoyl dehydrogenase: lpdA (UTI89_C0129), UTI89_C4633.
  Pyridoxal <=> Pyridoxal phosphate. ATP + Pyridoxal <=> ADP + Pyridoxal phosphate (R00174, EC 2.7.1.35). Catalysed by pyridoxine kinase: pdxY (UTI89_C1827), pdxK (UTI89_C2752).
  L-Methionine => S-Adenosyl-L-methionine. Orthophosphate + Diphosphate + S-Adenosyl-L-methionine <=> ATP + L-Methionine + H2O (R00177, EC 2.5.1.6). Catalysed by S-adenosylmethionine synthetase: metK (UTI89_C3331).
  Nicotinamide => Nicotinate. Nicotinamide + H2O <=> Nicotinate + Ammonia (R01268, EC 3.5.1.19). Catalysed by nicotinamidase/pyrazinamidase: ydjB (UTI89_C1964).
  Nicotinate => Nicotinate D-ribonucleotide. Nicotinate D-ribonucleotide + Diphosphate + ADP + Orthophosphate <=> Nicotinate + 5-Phospho-alpha-D-ribose 1-diphosphate + ATP + H2O + H+ (R01724, EC 6.3.4.21). Catalysed by nicotinate phosphoribosyltransferase: pncB (UTI89_C1003).
  Cob(I)alamin => Cobamide coenzyme. ATP + Cob(I)alamin <=> Triphosphate + Cobamide coenzyme (R01492, EC 2.5.1.154, 2.5.1.17). Catalysed by ethanolamine utilization cobalamin adenosyltransferase: eutT (UTI89_C2783); cob(I)alamin adenosyltransferase: btuR.
  Pyridoxine <=> Pyridoxine phosphate. ATP + Pyridoxine <=> ADP + Pyridoxine phosphate (R01909, EC 2.7.1.35). Catalysed by pyridoxine kinase: pdxY, pdxK.
  L-Cysteine => [Enzyme]-S-sulfanylcysteine. [Enzyme]-cysteine + L-Cysteine <=> [Enzyme]-S-sulfanylcysteine + L-Alanine (R07460, EC 2.8.1.7). Catalysed by cysteine desulfurase: iscS (UTI89_C2852).
  Octanoic acid => [Lipoyl-carrier protein E2]-N6-octanoyl-L-lysine. ATP + Octanoic acid + Lipoyl-carrier protein E2 <=> [Lipoyl-carrier protein E2]-N6-octanoyl-L-lysine + AMP + Diphosphate (R12429, EC 6.3.1.20). Catalysed by lipoate---protein ligase: lplA (UTI89_C5157).
  7,8-Dihydrobiopterin => Tetrahydrobiopterin. Tetrahydrobiopterin + NADP+ <=> 7,8-Dihydrobiopterin + NADPH + H+ (R11765, EC 1.5.1.3). Catalysed by dihydrofolate reductase: folA.
  THF-polyglutamate <=> THF-polyglutamate. ATP + THF-polyglutamate(n) + L-Glutamate <=> ADP + Orthophosphate + THF-polyglutamate(n+1) (R04241, EC 6.3.2.17). Catalysed by dihydrofolate synthase / folylpolyglutamate synthase: folC.

Other genes on the map:
  yhbT (UTI89_C3584): hypothetical protein YhbT [K24843]

Name of this pathway: Biosynthesis of cofactors - Escherichia coli O18:K1:H7 UTI89 (UPEC)
KEGG pathway eci01240

Modules complete in this genome:
  Riboflavin biosynthesis, plants and bacteria, GTP => riboflavin/FMN/FAD (M00125)
  Tetrahydrofolate biosynthesis, GTP => THF (M00126)
  Thiamine biosynthesis, prokaryotes, AIR (+ DXP/tyrosine) => TMP/TPP (M00127)
  Adenine ribonucleotide biosynthesis, IMP => ADP,ATP (M00049)
  De novo pyrimidine biosynthesis, glutamine (+ PRPP) => UMP (M00051)
  Pyrimidine ribonucleotide biosynthesis, UMP => UDP/UTP,CDP/CTP (M00052)
  NAD biosynthesis, aspartate => quinolinate => NAD (M00115)
  Menaquinone biosynthesis, chorismate (+ polyprenyl-PP) => menaquinol (M00116)
  Ubiquinone biosynthesis, prokaryotes, chorismate (+ polyprenyl-PP) => ubiquinol (M00117)
  Glutathione biosynthesis, glutamate => glutathione (M00118)
  Pantothenate biosynthesis, valine/L-aspartate => pantothenate (M00119)
  Coenzyme A biosynthesis, pantothenate => CoA (M00120)
  Heme biosynthesis, plants and bacteria, glutamate => heme (M00121)
  Biotin biosynthesis, pimeloyl-ACP/CoA => biotin (M00123)
  Pyridoxal phosphate biosynthesis, erythrose-4P => pyridoxal-P (M00124)
  Pimeloyl-ACP biosynthesis, BioC-BioH pathway, malonyl-ACP => pimeloyl-ACP (M00572)
  Siroheme biosynthesis, glutamyl-tRNA => siroheme (M00846)
  Lipoic acid biosynthesis, plants and bacteria, octanoyl-ACP => dihydrolipoyl-E2/H (M00881)
  Molybdenum cofactor biosynthesis, GTP => molybdenum cofactor (M00880)
  Ubiquinone biosynthesis, O2-independent, prokaryotes, chorismate (+ polyprenyl-PP) => ubiquinol (M00989)
